MAG4 (Sahak212/metabolic_models): L-methionine biosynthesis I
Organism: an organism or community that the file does not name
19 reactions and 3 genes.

reaction | equation | compartment | EC | gene rule | PMID
Succinyl-CoA:L-homoserine O-succinyltransferase | Succinyl-CoA + L-Homoserine => CoA + O-Succinyl-L-homoserine | cytosol | 2.3.1.46 | contig_4_1379749_1378616 | -
O-Succinyl-L-homoserine succinate-lyase (adding cysteine) | H+ + Succinate + Cystathionine <=> L-Cysteine + O-Succinyl-L-homoserine | cytosol | 2.5.1.48 | contig_4_1381249_1379987 | -
L-Cysteine hydrogen-sulfide-lyase (deaminating; pyruvate-forming) | H2O + L-Cysteine => H+ + Pyruvate + NH3 + H2S | cytosol | 4.4.1.13, 4.4.1.6, 4.4.1.8 | contig_4_1381243_1379996 | -
L-Cystine L-Cysteine-lyase (deaminating) | H2O + L-Cystine <=> Pyruvate + NH3 + Thiocysteine | cytosol | 4.4.1.13, 4.4.1.6, 4.4.1.8 | contig_4_1381243_1379996 | -
O4-succinyl-L-homoserine:hydrogen sulfide S-(3-amino-3-carboxypropyl)transferase | H2S + O-Succinyl-L-homoserine <=> Succinate + Homocysteine | cytosol | 2.5.1.48 | contig_4_1381249_1379987 | -
O4-succinyl-L-homoserine:L-selenocysteine Se-(3-amino-3-carboxypropyl)transferase | Selenocysteine + O-Succinylhomoserine <=> H+ + Succinate + Selenocystathionine | cytosol | 2.5.1.48 | contig_4_1381249_1379987 | -
O-Succinyl-L-homoserine succinate-lyase (adding cysteine) | L-Cysteine + O-Succinyl-L-homoserine <=> H+ + Succinate + (2R)-2-azaniumyl-4-{[(2R)-2-azaniumyl-2-carboxylatoethyl]sulfanyl}butanoate | cytosol | 2.5.1.48 | contig_4_1381249_1379987 | -
L-cystathionine L-homocysteine-lyase (deaminating; pyruvate-forming) | H2O + (2R)-2-azaniumyl-4-{[(2R)-2-azaniumyl-2-carboxylatoethyl]sulfanyl}butanoate => Pyruvate + NH3 + Homocysteine | cytosol | 4.4.1.13, 4.4.1.6, 4.4.1.8 | contig_4_1381243_1379996 | -
5-Methyltetrahydropteroyltri-L-glutamate:L-homocysteine S-methyltransferase | Homocysteine + 5-Methyltetrahydropteroyltri-L-glutamate => L-Methionine + Tetrahydropteroyltri-L-glutamate | cytosol | 2.1.1.14 | - | -
5-methyltetrahydropteroyltri-L-glutamate:L-selenohomocysteine Se-methyltransferase | 5-Methyltetrahydropteroyltri-L-glutamate + Selenohomocysteine <=> Tetrahydropteroyltri-L-glutamate + Selenomethionine | cytosol | 2.1.1.14 | - | -
Selenocystathionine L-homocysteine-lyase (deaminating) | H2O + Selenocystathionine => Pyruvate + NH3 + Selenohomocysteine | cytosol | 4.4.1.13, 4.4.1.6, 4.4.1.8 | contig_4_1381243_1379996 | -
O-Acetylhomoserine succinate-lyase (adding cysteine) | Selenocysteine + O-Acetylhomoserine <=> H+ + Acetate + Selenocystathionine | cytosol | 2.5.1.48 | contig_4_1381249_1379987 | -
O-Acetyl-L-homoserine succinate-lyase (adding cysteine) | O-Acetyl-L-homoserine + L-Cysteine <=> H+ + Acetate + Cystathionine | cytosol | 2.5.1.48 | contig_4_1381249_1379987 | -
Cystathionine L-homocysteine-lyase (deaminating) | H2O + Cystathionine => Pyruvate + NH3 + Homocysteine | cytosol | 4.4.1.13, 4.4.1.6, 4.4.1.8 | contig_4_1381243_1379996 | -
O-phosphorylhomoserine:selenocysteine Se-(3-amino-3-carboxypropyl)transferase | Selenocysteine + O-Phosphorylhomoserine <=> Phosphate + H+ + Selenocystathionine | cytosol | 2.5.1.48 | contig_4_1381249_1379987 | -
O-succinylhomoserine lyase (methanethiol) | MTTL + O-Succinyl-L-homoserine => H+ + L-Methionine + Succinate | cytosol | 2.5.1.48 | contig_4_1381249_1379987 | -
S-Alkyl-L-cysteine alkylthiol-lyase (deaminating) | H2O + H+ + S-Alkyl-L-cysteine => Pyruvate + NH3 + Alkyl thiol | cytosol | 4.4.1.13, 4.4.1.6, 4.4.1.8 | contig_4_1381243_1379996 | -
RS-CH2-CH(NH3+)COO- thiol-lyase (deaminating) | H2O + H+ + S-Aryl-L-cysteine => Pyruvate + NH3 + RSH | cytosol | 4.4.1.13, 4.4.1.6, 4.4.1.8 | contig_4_1381243_1379996 | -
O-phosphorylhomoserine:selenocysteine Se-(3-amino-3-carboxypropyl)transferase | O-Phospho-L-homoserine + Selenocysteine => Phosphate + Selenocystathionine | cytosol | 2.5.1.48 | contig_4_1381249_1379987 | -

Genes: contig_4_1381243_1379996, contig_4_1379749_1378616, contig_4_1381249_1379987